One subsystem of 679197.3 (emmamglass/ProbioticsAndWomensHealth), a genome-scale metabolic model of Segniliparus rugosus ATCC BAA-974: 3 reactions and 3 genes.
The model file names no subsystems; reactions are grouped by the subsystem or pathway that their identifiers have in BiGG, VMH, KEGG or MetaCyc, so a group may be only a fragment of its pathway.
Identifiers like srt:Srot_2581 are KEGG genes, often of other species, which seem to stand in for this genome's matching genes.

1. UDP-N-acetylmuramate:L-alanine ligase (ADP-forming), EC 6.3.2.8
   UDP-MurNAc + ATP + L-Alanine => ADP + Phosphate + H+ + UDP-N-acetylmuramoyl-L-alanine  (cytosol)
   Genes: srt:Srot_2581

2. UDP-N-acetylmuramoyl-L-alanine:D-glutamate ligase(ADP-forming), EC 6.3.2.9
   UDP-N-acetylmuramoyl-L-alanine + D-Glutamate + ATP => UDP-N-acetylmuramoyl-L-alanyl-D-glutamate + ADP + Phosphate + H+  (cytosol)
   Genes: srt:Srot_2584

3. Glutamate Racemase, EC 5.1.1.3
   L-Glutamate <=> D-Glutamate  (cytosol)
   Genes: srt:Srot_1531

Genes: srt:Srot_2584, srt:Srot_2581, srt:Srot_1531

Subsystem: D-Glutamine and D-glutamate metabolism